SRR9206004.asm1 (Gibbons-Lab/2021_microbiome_course_data): Phenylalanine, tyrosine and tryptophan biosynthesis
Organism: an organism or community that the file does not name
3 reactions and 4 genes.
The model file names no subsystems; reactions are grouped by the subsystem or pathway that their identifiers have in BiGG, VMH, KEGG or MetaCyc, so a group may be only a fragment of its pathway.

1. Anthranilate synthase 2, EC 4.1.3.27
   Chorismate + Ammonium => Anthranilate + H2O + H+ + Pyruvate  (cytosol)
   Genes: k141_12_763 or k141_12_764 or (k141_12_763 and k141_12_764)

2. L-Arogenate hydro-lyase, EC 4.2.1.51, 4.2.1.91
   L-Arogenate => CO2 + H2O + L-Phenylalanine  (cytosol)
   Genes: k141_21_545

3. Quinate dehydrogenase  NADP
   NADP+ + Quinate <=> 3-Dehydroquinate + H+ + NADPH  (cytosol)
   Genes: k141_33_82